Starch and sucrose metabolism - Lactococcus lactis subsp. cremoris UC509.9
KEGG pathway lli00500
Organism: Lactococcus lactis subsp. cremoris UC509.9 (Prokaryotes > Bacteria > Bacilli > Lactococcus)
Derived from the reference map by orthology, which does not show that the pathway is active here.
Class: Metabolism > Carbohydrate metabolism

Glycogen biosynthesis, glucose-1P => glycogen/starch (module M00854, complete in this genome)
(1) D-Glucose 1-phosphate => UDP-glucose. UTP + D-Glucose 1-phosphate <=> Diphosphate + UDP-glucose (R00289, EC 2.7.7.9). Catalysed by UTP--glucose-1-phosphate uridylyltransferase: galU (uc509_1353).
(2) UDP-glucose => Amylose. Reaction R00292. No gene is listed for this step.
(3) From the substrate of step 1: D-Glucose 1-phosphate => ADP-glucose. ATP + D-Glucose 1-phosphate <=> Diphosphate + ADP-glucose (R00948, EC 2.7.7.27). Catalysed by glucose-1-phosphate adenylyltransferase: glgD (uc509_0690), glgD (uc509_0691).
(4) ADP-glucose => Amylose. ADP-glucose + Amylose <=> ADP + Amylose (R02421, EC 2.4.1.21). Catalysed by starch synthase: glgA (uc509_0692).
(5) Amylose <=> Starch (R02110, EC 2.4.1.18). Catalysed by 1,4-alpha-glucan branching enzyme: glgB (uc509_0132).

Further reactions
- D-Glucose => D-Glucose 6-phosphate. ATP + D-Glucose <=> ADP + D-Glucose 6-phosphate (R00299, EC 2.7.1.2). Catalysed by glucokinase: glk (uc509_1996).
- beta-D-Glucose 1-phosphate <=> D-Glucose 6-phosphate (R11310, EC 5.4.2.6). Catalysed by beta-phosphoglucomutase: pgmB (uc509_0464).
- D-Glucose 6-phosphate <=> D-Fructose 6-phosphate (R00771, EC 5.3.1.9). Catalysed by glucose-6-phosphate isomerase: pgi (uc509_2145).
- alpha,alpha-Trehalose => alpha,alpha'-Trehalose 6-phosphate. alpha,alpha-Trehalose + Protein N(pi)-phospho-L-histidine <=> alpha,alpha'-Trehalose 6-phosphate + Protein histidine (R02780, EC 2.7.1.201). Catalysed by sugar PTS system EIIA component: uc509_0461.
- Cellobiose => 6-Phospho-beta-D-glucosyl-(1,4)-D-glucose. Protein N(pi)-phospho-L-histidine + Cellobiose <=> Protein histidine + 6-Phospho-beta-D-glucosyl-(1,4)-D-glucose (R11172, EC 2.7.1.205). Catalysed by cellobiose PTS system EIIA component: ptcA (uc509_0447); cellobiose PTS system EIIB component: ptcB (uc509_0446); cellobiose PTS system EIIC component: celB (uc509_0169), celB (uc509_0449), celB (uc509_0837).
- 6-Phospho-beta-D-glucosyl-(1,4)-D-glucose => D-Glucose 6-phosphate + D-Glucose. 6-Phospho-beta-D-glucosyl-(1,4)-D-glucose + H2O <=> D-Glucose + D-Glucose 6-phosphate (R00839, EC 3.2.1.86). Catalysed by 6-phospho-beta-glucosidase: bglS (uc509_0172), celA (uc509_0450), uc509_0838, uc509_1364, uc509_1418, uc509_1497, celA (uc509_1623).
- Starch <=> Dextrin + Maltose (R02112, EC 3.2.1.133). Catalysed by cyclomaltodextrinase / maltogenic alpha-amylase / neopullulanase: dexC (uc509_1635).
- Maltose => D-Glucose + beta-D-Glucose 1-phosphate. Maltose + Orthophosphate <=> D-Glucose + beta-D-Glucose 1-phosphate (R01555, EC 2.4.1.8). Catalysed by maltose phosphorylase: mapA (uc509_1629).
- Maltose => Maltose 6'-phosphate. Protein N(pi)-phospho-L-histidine + Maltose <=> Protein histidine + Maltose 6'-phosphate (R04111, EC 2.7.1.208). Catalysed by sugar PTS system EIIA component: uc509_0461.
- Cyclomaltodextrin => Maltodextrin. Cyclomaltodextrin + H2O <=> Maltodextrin (R03122, EC 3.2.1.54). Catalysed by cyclomaltodextrinase / maltogenic alpha-amylase / neopullulanase: dexC.
- Maltodextrin => Maltose. Maltodextrin + H2O <=> Maltose (R11262, EC 3.2.1.133). Catalysed by cyclomaltodextrinase / maltogenic alpha-amylase / neopullulanase: dexC.
- D-Fructose => D-Fructose 6-phosphate. ATP + D-Fructose <=> ADP + D-Fructose 6-phosphate (R00760, EC 2.7.1.4). Catalysed by fructokinase: scrK (uc509_1453).
- Sucrose => Sucrose 6-phosphate. Sucrose + Protein N(pi)-phospho-L-histidine <=> Sucrose 6-phosphate + Protein histidine (R00811, EC 2.7.1.211). Catalysed by sucrose PTS system EIIBCA or EIIBC component: uc509_1142.
- 1,3-beta-D-Glucan => D-Glucose. 1,3-beta-D-Glucan + H2O <=> D-Glucose + 1,3-beta-D-Glucan (R00308, EC 3.2.1.58). Catalysed by glucan 1,3-beta-glucosidase: uc509_1185.

Modules complete in this genome
- Glycogen biosynthesis, glucose-1P => glycogen/starch (M00854)
